One subsystem of EMBL GEMs Lautropia mirabilis ATCC 51599, a genome-scale metabolic model of Lautropia mirabilis ATCC 51599: 3 reactions and 3 genes.
The model file names no subsystems; reactions are grouped by the subsystem or pathway that their identifiers have in BiGG, VMH, KEGG or MetaCyc, so a group may be only a fragment of its pathway.

1. Acetoin dehydrogenase, EC 1.1.1.303
   Nicotinamide adenine dinucleotide + R Acetoin -> H+ + Nicotinamide adenine dinucleotide - reduced + Diacetyl  (cytosol)
   Genes: EL249_RS09225 [WP_005672926_1]

2. Acetoin dehydrogenase
   Nicotinamide adenine dinucleotide phosphate + R Acetoin -> H+ + Nicotinamide adenine dinucleotide phosphate - reduced + Diacetyl  (cytosol)
   Genes: EL249_RS09225 [WP_005672926_1]

3. HCO3 equilibration reaction, EC 4.2.1.1
   CO2 + H2O <-> H+ + Bicarbonate  (cytosol)
   Genes: EL249_RS08530 [WP_040529771_1] or EL249_RS07680 [WP_050781841_1] (can also be spontaneous)

Genes: EL249_RS09225, EL249_RS08530, EL249_RS07680

Subsystem: Butanoate metabolism